# Cardiolipin Biosynthesis CL(i-13:0/i-12:0/i-24:0/i-17:0) (SMP0057200, PW058121)

Organism: Homo sapiens
Category: Disease

## Summary
Cardiolipin (CL) is an important component of the inner mitochondrial membrane where it constitutes about 20% of the total lipid composition. It is essential for the optimal function of numerous enzymes that are involved in mitochondrial energy metabolism. (Wikipedia) Cardiolipin biosynthesis occurs mainly in the mitochondria, but there also exists an alternative synthesis route for CDP-diacylglycerol that takes place in the endoplasmic reticulum. This second route may supplement this pathway. All membrane-localized enzymes are coloured dark green in the image. First, dihydroxyacetone phosphate (or glycerone phosphate) from glycolysis is used by the cytosolic enzyme glycerol-3-phosphate dehydrogenase [NAD(+)] to synthesize sn-glycerol 3-phosphate. Second, the mitochondrial outer membrane enzyme glycerol-3-phosphate acyltransferase esterifies an acyl-group to the sn-1 position of sn-glycerol 3-phosphate to form 1-acyl-sn-glycerol 3-phosphate (lysophosphatidic acid or LPA). Third, the enzyme 1-acyl-sn-glycerol-3-phosphate acyltransferase converts LPA into phosphatidic acid (PA or 1,2-diacyl-sn-glycerol 3-phosphate) by esterifying an acyl-group to the sn-2 position of the glycerol backbone. PA is then transferred to the inner mitochondrial membrane to continue cardiolipin synthesis. Fourth, magnesium-dependent phosphatidate cytidylyltransferase catalyzes the conversion of PA into CDP-diacylglycerol. Fifth, CDP-diacylglycerol--glycerol-3-phosphate 3-phosphatidyltransferase synthesizes phosphatidylglycerophosphate (PGP). Sixth, phosphatidylglycerophosphatase and protein-tyrosine phosphatase dephosphorylates PGP to form phosphatidylglycerol (PG). Last, cardiolipin synthase catalyzes the synthesis of cardiolipin by transferring a phosphatidyl group from a second CDP-diacylglycerol to PG. It requires a divalent metal cation cofactor. Newly synthesized cardiolipins undergo remodeling, a process carried out by the enzyme tafazzin. A mutated tafazzin gene disrupts this post-synthetic remodeling and causes Barth syndrome (BTHS), an X-linked human disease (PMID: 16973164). BTHS patients seem to lack acyl specificity and consequently, many potential cardiolipin species can exist (PMID: 16226238).

## Proteins
Phosphatidate cytidylyltransferase 2 (CDS2, O95674); Cardiolipin synthase (CRLS1, Q9UJA2); CDP-diacylglycerol--glycerol-3-phosphate 3-phosphatidyltransferase, mitochondrial (PGS1, Q32NB8); Glycerol-3-phosphate acyltransferase 1, mitochondrial (GPAM, Q9HCL2); Glycerol-3-phosphate dehydrogenase [NAD(+)], cytoplasmic (GPD1, P21695); Phosphatidylglycerophosphatase and protein-tyrosine phosphatase 1 (PTPMT1, Q8WUK0); 1-acyl-sn-glycerol-3-phosphate acyltransferase epsilon (AGPAT5, Q9NUQ2)

## Metabolites
CDP-DG(i-13:0/i-12:0); CDP-DG(i-24:0/i-17:0); CL(i-13:0/i-12:0/i-24:0/i-17:0); Coenzyme A; Cytidine monophosphate; Cytidine triphosphate; Dihydroxyacetone phosphate; Glycerol 3-phosphate; Hydrogen Ion; Isododecanoyl-CoA; Isotridecanoyl-CoA; LPA(i-13:0/0:0); NAD; NADH; PA(i-13:0/i-12:0); PG(i-13:0/i-12:0); PGP(i-13:0/i-12:0); Phosphate; Pyrophosphate; Water

## Reactions and transport
1. NADH + Dihydroxyacetone phosphate + Hydrogen Ion => NAD + Glycerol 3-phosphate; enzyme: Glycerol-3-phosphate dehydrogenase [NAD(+)], cytoplasmic (GPD1)
2. Isotridecanoyl-CoA + Glycerol 3-phosphate => Coenzyme A + LPA(i-13:0/0:0); enzyme: Glycerol-3-phosphate acyltransferase 1, mitochondrial (GPAM)
3. LPA(i-13:0/0:0) + Isododecanoyl-CoA => Coenzyme A + PA(i-13:0/i-12:0); enzyme: 1-acyl-sn-glycerol-3-phosphate acyltransferase epsilon (AGPAT5)
4. Cytidine triphosphate + PA(i-13:0/i-12:0) => CDP-DG(i-13:0/i-12:0) + Pyrophosphate; enzyme: Phosphatidate cytidylyltransferase 2 (CDS2); EC 2.7.7.41
5. CDP-DG(i-13:0/i-12:0) + Glycerol 3-phosphate => Cytidine monophosphate + PGP(i-13:0/i-12:0); enzyme: CDP-diacylglycerol--glycerol-3-phosphate 3-phosphatidyltransferase, mitochondrial (PGS1); EC 2.7.8.5
6. Water + PGP(i-13:0/i-12:0) => PG(i-13:0/i-12:0) + Phosphate; enzyme: Phosphatidylglycerophosphatase and protein-tyrosine phosphatase 1 (PTPMT1)
7. CDP-DG(i-24:0/i-17:0) + PG(i-13:0/i-12:0) => Cytidine monophosphate + CL(i-13:0/i-12:0/i-24:0/i-17:0); enzyme: Cardiolipin synthase (CRLS1)

## Linked pathways
Glycolysis via Dihydroxyacetone phosphate

## References
PMID 16678169, PMID 21173190, PMID 22409430, PMID 18238778, PMID 16460752, PMID 24549054, PMID 7772607, PMID 14702039, PMID 17974005